Phenylalanine metabolism in Homo sapiens
Subsystem of blankName (kaist-sbml/BtaSBML2964), a genome-scale metabolic model of Homo sapiens. It holds 6 reactions and 3 genes.

1. Phenylalanine Transaminase, Mitochondrial (MAR01616), EC 2.6.1.58
   AKG + phenylalanine <=> glutamate + phenylpyruvate  (mitochondria)
   Genes: GOT2 or TAT

2. Formation of Phenyl-Lactate (MAR09936), EC 1.1.1.28
   NAD+ + Phenyllactate <=> H+ + NADH + phenylpyruvate  (cytosol)

3. Hydroxylation of 3- (3-Hydroxyphenyl)Propionate (MAR09971), EC 3.1.1.4
   H+ + NADPH + O2 + 3-(3-Hydroxy-Phenyl)Propionate => H2O + NADP+ + 3-(3-Hydroxy-Phenyl)Propionate Hydroxy Derivative  (cytosol)
   Evidence: PMID 11375750

4. Glucuronidation of 3- (3-Hydroxyphenyl)Propionate Hydroxy Derivative (MAR10443)
   UDP-glucuronate + 3-(3-Hydroxy-Phenyl)Propionate Hydroxy Derivative => H+ + UDP + 3-(3-Hydroxy-Phenyl)Propionate Hydroxy Derivative Glucuronide  (cytosol)
   Evidence: PMID 11375750

5. Phenylacetate Coenzyme A Ligase, Mitochondrial (MAR11295)
   ATP + CoA + phenylacetate => AMP + PPi + phenylacetyl-CoA  (mitochondria)

6. Glycine-N-Acetyltransferase (MAR10459)
   glycine + phenylacetyl-CoA <=> CoA + H+ + phenylacetylglycine  (mitochondria)
   Genes: GLYAT
   Evidence: PMID 18854818, 21591676